One subsystem of KBase model GCF_000277125.1, a genome-scale metabolic model of Mycobacterium intracellulare ATCC 13950: 19 reactions and 17 genes.
The model file names no subsystems; reactions are grouped by the subsystem or pathway that their identifiers have in BiGG, VMH, KEGG or MetaCyc, so a group may be only a fragment of its pathway.

1. L-arogenate:NADP+ oxidoreductase, EC 1.3.1.78, 1.3.1.79
   NADP + Pretyrosine => NADPH + CO2 + L-Tyrosine  (cytosol)
   Genes: OCU_RS26410

2. ATP:shikimate 3-phosphotransferase, EC 2.7.1.71
   ATP + Shikimate <=> ADP + H+ + 3-phosphoshikimate  (cytosol)
   Genes: OCU_RS40750

3. Phosphoenolpyruvate:3-phosphoshikimate 5-O-(1-carboxyvinyl)-transferase, EC 2.5.1.19
   Phosphoenolpyruvate + 3-phosphoshikimate <=> Phosphate + 5-O--1-Carboxyvinyl-3-phosphoshikimate  (cytosol)
   Genes: aroA

4. 5-O-(1-Carboxyvinyl)-3-phosphoshikimate phosphate-lyase (chorismate-forming), EC 4.2.3.5
   5-O--1-Carboxyvinyl-3-phosphoshikimate => Phosphate + Chorismate  (cytosol)
   Genes: aroC

5. Chorismate pyruvate-lyase (amino-accepting), EC 4.1.3.27
   L-Glutamine + Chorismate => Pyruvate + L-Glutamate + H+ + Anthranilate  (cytosol)
   Genes: OCU_RS25080 and OCU_RS39605

6. N-(5-Phospho-D-ribosyl)anthranilate:pyrophosphate phosphoribosyl-transferase, EC 2.4.2.18
   Anthranilate + PRPP => PPi + H+ + N-5-phosphoribosyl-anthranilate  (cytosol)

7. N-(5-Phospho-beta-D-ribosyl)anthranilate ketol-isomerase, EC 5.3.1.24
   N-5-phosphoribosyl-anthranilate => 1-(2-carboxyphenylamino)-1-deoxyribulose 5-phosphate  (cytosol)

8. 1-(2-Carboxyphenylamino)-1-deoxy-D-ribulose-5-phosphate carboxy-lyase(cyclizing), EC 4.1.1.48
   H+ + 1-(2-carboxyphenylamino)-1-deoxyribulose 5-phosphate => H2O + CO2 + Indoleglycerol phosphate  (cytosol)
   Genes: trpC

9. (1S,2R)-1-C-(indol-3-yl)glycerol 3-phosphate D-glyceraldehyde-3-phosphate-lyase, EC 4.1.2.8, 4.2.1.20
   Indoleglycerol phosphate <=> Glyceraldehyde3-phosphate + indol  (cytosol)
   Genes: trpA and trpB

10. L-serine hydro-lyase (adding indole; L-tryptophan-forming), EC 4.2.1.122, 4.2.1.20
   L-Serine + indol => H2O + L-Tryptophan  (cytosol)
   Genes: trpA and trpB

11. chorismate pyruvate-lyase (amino-accepting; anthranilate-forming), EC 4.1.3.27
   NH3 + Chorismate => H2O + Pyruvate + H+ + Anthranilate  (cytosol)
   Genes: OCU_RS25080 and OCU_RS39605

12. Chorismate pyruvatemutase, EC 5.4.99.5
   Chorismate => Prephenate  (cytosol)

13. prephenate hydro-lyase (decarboxylating; phenylpyruvate-forming), EC 4.2.1.51, 4.2.1.91
   H+ + Prephenate => H2O + CO2 + Phenylpyruvate  (cytosol)
   Genes: pheA

14. L-arogenate:2-oxoglutarate aminotransferase, EC 2.6.1.57, 2.6.1.78
   Oxaloacetate + Pretyrosine <=> L-Aspartate + Prephenate  (cytosol)
   Genes: OCU_RS45820 and OCU_RS26280

15. Shikimate:NADP+ 3-oxidoreductase, EC 1.1.1.25, 1.1.1.282
   NADP + Shikimate <=> NADPH + H+ + 3-Dehydroshikimate  (cytosol)
   Genes: OCU_RS40770

16. Phosphoenolpyruvate:D-erythrose-4-phosphate C-(1-carboxyvinyl)transferase (phosphate hydrolysing, 2-carboxy-2-oxoethyl-forming), EC 2.5.1.54, 4.1.2.15
   H2O + Phosphoenolpyruvate + D-Erythrose4-phosphate => Phosphate + DAHP  (cytosol)
   Genes: OCU_RS34755 and OCU_RS36120

17. 2-Dehydro-3-deoxy-D-arabino-heptonate 7-phosphate phosphate-lyase (cyclyzing), EC 4.2.3.4
   DAHP => Phosphate + 5-Dehydroquinate  (cytosol)
   Genes: aroB

18. 3-Dehydroquinate hydro-lyase, EC 4.2.1.10
   5-Dehydroquinate => H2O + 3-Dehydroshikimate  (cytosol)
   Genes: aroQ

19. L-arogenate:NAD+ oxidoreductase, EC 1.3.1.43, 1.3.1.79
   NAD + Pretyrosine => NADH + CO2 + L-Tyrosine  (cytosol)
   Genes: OCU_RS26410

Subsystem: Phenylalanine, tyrosine and tryptophan biosynthesis